A KEGG organism pathway
Organism: Alcaligenes faecalis ZD02 (Prokaryotes > Bacteria > Betaproteobacteria > Alcaligenes) (part 2 of 2)
Projected from a reference pathway through KEGG orthologs, so not all of it need apply to this organism.

## Further reactions
Prephenate <=> L-Arogenate. Oxaloacetate + L-Arogenate <=> L-Aspartate + Prephenate (R01731, EC 2.6.1.57). Catalysed by aromatic-amino-acid transaminase: UZ73_11505, UZ73_16950.
Siroheme <=> 12,18-Didecarboxysiroheme. Siroheme <=> 12,18-Didecarboxysiroheme + 2 CO2 (R12000, EC 4.1.1.111). Catalysed by siroheme decarboxylase: UZ73_01540, UZ73_01545, UZ73_01550.
L-Arogenate <=> L-Phenylalanine. L-Arogenate <=> L-Phenylalanine + H2O + CO2 (R00691, EC 4.2.1.51). Catalysed by chorismate mutase / prephenate dehydratase: UZ73_02395.
L-Glutamate + L-Cysteine => gamma-L-Glutamyl-L-cysteine. ATP + L-Glutamate + L-Cysteine <=> ADP + Orthophosphate + gamma-L-Glutamyl-L-cysteine (R00894, EC 6.3.2.2). Catalysed by glutamate---cysteine ligase: UZ73_08780.
trans,trans-Farnesyl diphosphate <=> di-trans,poly-cis-Undecaprenyl diphosphate. trans,trans-Farnesyl diphosphate + 8 Isopentenyl diphosphate <=> di-trans,poly-cis-Undecaprenyl diphosphate + 8 Diphosphate (R06447, EC 2.5.1.31). Catalysed by undecaprenyl diphosphate synthase: UZ73_00425.
trans,trans-Farnesyl diphosphate <=> all-trans-Octaprenyl diphosphate. trans,trans-Farnesyl diphosphate + 5 Isopentenyl diphosphate <=> all-trans-Octaprenyl diphosphate + 5 Diphosphate (R09248, EC 2.5.1.90). Catalysed by octaprenyl-diphosphate synthase: UZ73_13460.
S-Farnesyl protein <=> Protein C-terminal S-farnesyl-L-cysteine. S-Farnesyl protein + H2O <=> Protein C-terminal S-farnesyl-L-cysteine + Peptide (R09845, EC 3.4.24.84). Catalysed by STE24 endopeptidase: UZ73_02275.
Acyl-carrier protein + Malonyl-CoA <=> Malonyl-[acyl-carrier protein]. Malonyl-CoA + Acyl-carrier protein <=> CoA + Malonyl-[acyl-carrier protein] (R01626, EC 2.3.1.39). Catalysed by [acyl-carrier-protein] S-malonyltransferase: UZ73_03330, UZ73_05865.
Acetyl-CoA <=> Malonyl-CoA. ATP + Acetyl-CoA + HCO3- <=> ADP + Orthophosphate + Malonyl-CoA (R00742, EC 6.4.1.2). Catalysed by acetyl-CoA carboxylase, biotin carboxylase subunit: UZ73_13765; acetyl-CoA carboxylase carboxyl transferase subunit alpha: UZ73_05770; acetyl-CoA carboxylase carboxyl transferase subunit beta: UZ73_03395; acetyl-CoA carboxylase biotin carboxyl carrier protein: UZ73_13760.
Acetaldehyde <=> Acetate. Acetaldehyde + NAD+ + H2O <=> Acetate + NADH + H+ (R00710, EC 1.2.1.3). Catalysed by aldehyde dehydrogenase (NAD+): UZ73_06945.
Acetate <=> Acetyl-CoA. ATP + Acetate + CoA <=> AMP + Diphosphate + Acetyl-CoA (R00235, EC 6.2.1.1). Catalysed by acetyl-CoA synthetase: UZ73_03200, UZ73_06130.
Propanoyl-CoA + Acetyl-CoA <=> 2-Methylacetoacetyl-CoA. Propanoyl-CoA + Acetyl-CoA <=> CoA + 2-Methylacetoacetyl-CoA (R00927, EC 2.3.1.16). Catalysed by acetyl-CoA acyltransferase: UZ73_12200.
Acetaldehyde <=> Acetate. Acetaldehyde + NADP+ + H2O <=> Acetate + NADPH + H+ (R00711, EC 1.2.1.-). Catalysed by aldehyde dehydrogenase: UZ73_05565.
Malonyl-CoA <=> Dodecanoyl-[acyl-carrier protein]. Malonyl-CoA + Acetyl-CoA <=> Dodecanoyl-[acyl-carrier protein] (R11671). Catalysed by 3-oxoacyl-[acyl-carrier protein] reductase: UZ73_00575, fabG (UZ73_03325), UZ73_05015, fabG (UZ73_06940), UZ73_10335, UZ73_11865, UZ73_16160, UZ73_16700, fabG (UZ73_18435); enoyl-[acyl-carrier protein] reductase I: UZ73_14465; [acyl-carrier-protein] S-malonyltransferase: UZ73_03330, UZ73_05865.
4-Hydroxybenzoyl-CoA <=> 4-Hydroxybenzoate. 4-Hydroxybenzoyl-CoA + H2O <=> 4-Hydroxybenzoate + CoA (R01301, EC 3.1.2.23). Catalysed by 4-hydroxybenzoyl-CoA thioesterase: UZ73_10395.
L-Aspartate <=> Oxaloacetate. L-Aspartate + 2-Oxoglutarate <=> Oxaloacetate + L-Glutamate (R00355, EC 2.6.1.1). Catalysed by aspartate aminotransferase: UZ73_10465.
Pyruvate <=> Phosphoenolpyruvate. ATP + Pyruvate + H2O <=> AMP + Phosphoenolpyruvate + Orthophosphate (R00199, EC 2.7.9.2). Catalysed by pyruvate, water dikinase: UZ73_00355.
Pyruvate <=> Phosphoenolpyruvate. ATP + Pyruvate <=> ADP + Phosphoenolpyruvate (R00200, EC 2.7.1.40). Catalysed by pyruvate kinase: UZ73_07850.
Pyruvate <=> Acetyl-CoA. Pyruvate + CoA + NAD+ <=> Acetyl-CoA + CO2 + NADH + H+ (R00209, EC 1.2.1.104). Catalysed by pyruvate dehydrogenase E1 component: aceE (UZ73_00505), aceE (UZ73_05155); dihydrolipoyl dehydrogenase: UZ73_00495, UZ73_00545, UZ73_05370; pyruvate dehydrogenase E2 component (dihydrolipoyllysine-residue acetyltransferase): UZ73_00500.
4-Coumarate <=> 4-Hydroxystyrene. 4-Coumarate <=> 4-Hydroxystyrene + CO2 (R02952, EC 4.1.1.102). Catalysed by flavin prenyltransferase: UZ73_12805.
Dopamine <=> 3,4-Dihydroxyphenylacetaldehyde. Dopamine + H2O + Oxygen <=> 3,4-Dihydroxyphenylacetaldehyde + Ammonia + Hydrogen peroxide (R04300, EC 1.4.3.4, 1.4.9.2). Catalysed by monoamine oxidase: UZ73_06080; aralkylamine dehydrogenase light chain: UZ73_08875; aralkylamine dehydrogenase heavy chain: UZ73_08890.
(S)-4-Hydroxymandelate <=> 4-Hydroxyphenylglyoxylate. (S)-4-Hydroxymandelate + Oxygen <=> 4-Hydroxyphenylglyoxylate + Hydrogen peroxide (R06633, EC 1.1.3.46). Catalysed by 4-hydroxymandelate oxidase: UZ73_08085.
L-Tyrosine <=> 3-(4-Hydroxyphenyl)pyruvate. L-Tyrosine + 2-Oxoglutarate <=> 3-(4-Hydroxyphenyl)pyruvate + L-Glutamate (R00734, EC 2.6.1.1, 2.6.1.57, 2.6.1.9). Catalysed by aspartate aminotransferase: UZ73_10465; histidinol-phosphate aminotransferase: UZ73_01905; aromatic-amino-acid transaminase: UZ73_11505, UZ73_16950.
Dimethylallyl diphosphate <=> tRNA containing 6-isopentenyladenosine. Dimethylallyl diphosphate + tRNA adenine <=> Diphosphate + tRNA containing 6-isopentenyladenosine (R01122, EC 2.5.1.75). Catalysed by tRNA dimethylallyltransferase: UZ73_06440.
Dimethylallyl diphosphate <=> 1-Hydroxy-2-methyl-2-butenyl 4-diphosphate. Dimethylallyl diphosphate + 2 Oxidized ferredoxin + H2O <=> 1-Hydroxy-2-methyl-2-butenyl 4-diphosphate + 2 Reduced ferredoxin + 2 H+ (R08210, EC 1.17.7.4). Catalysed by 4-hydroxy-3-methylbut-2-en-1-yl diphosphate reductase: ispH.
Menaquinone <=> Menaquinol. Menaquinone + H+ + NADH <=> Menaquinol + NAD+ (R02964, EC 1.6.5.2). Catalysed by NAD(P)H dehydrogenase (quinone): UZ73_05640.
Isochorismate <=> (2S,3S)-2,3-Dihydro-2,3-dihydroxybenzoate. Isochorismate + H2O <=> (2S,3S)-2,3-Dihydro-2,3-dihydroxybenzoate + Pyruvate (R03037, EC 3.3.2.1). Catalysed by bifunctional isochorismate lyase / aryl carrier protein: UZ73_09205.
(2S,3S)-2,3-Dihydro-2,3-dihydroxybenzoate <=> 2,3-Dihydroxybenzoate. (2S,3S)-2,3-Dihydro-2,3-dihydroxybenzoate + NAD+ <=> 2,3-Dihydroxybenzoate + NADH + H+ (R01505, EC 1.3.1.28). Catalysed by 2,3-dihydro-2,3-dihydroxybenzoate dehydrogenase: UZ73_09210.
2,3-Dihydroxybenzoate <=> Enterochelin. 6 ATP + 3 2,3-Dihydroxybenzoate + 3 L-Serine <=> Enterochelin + 6 AMP + 6 Diphosphate (R07644, EC 6.3.2.14). Catalysed by bifunctional isochorismate lyase / aryl carrier protein: UZ73_09205; 2,3-dihydroxybenzoate---[aryl-carrier protein] ligase: entE (UZ73_09175); L-serine---[L-seryl-carrier protein] ligase: UZ73_09185.
Phylloquinol <=> Phylloquinone. Phylloquinone + NADH + H+ <=> Phylloquinol + NAD+ (R03816, EC 1.6.5.2). Catalysed by NAD(P)H dehydrogenase (quinone): UZ73_05640.
L-Valine <=> 3-Methyl-2-oxobutanoic acid. L-Valine + Pyruvate <=> 3-Methyl-2-oxobutanoic acid + L-Alanine (R01215, EC 2.6.1.66). Catalysed by alanine-synthesizing transaminase: UZ73_02475.
2-Oxoglutarate <=> Succinyl-CoA. 2-Oxoglutarate + CoA + NAD+ <=> Succinyl-CoA + CO2 + NADH + H+ (R08549, EC 1.2.1.105). Catalysed by 2-oxoglutarate dehydrogenase E1 component: sucA (UZ73_05380); dihydrolipoyl dehydrogenase: UZ73_00495, UZ73_00545, UZ73_05370; 2-oxoglutarate dehydrogenase E2 component (dihydrolipoamide succinyltransferase): UZ73_05375.
L-Glutamate <=> 2-Oxoglutarate. 2 L-Glutamate + NADP+ <=> L-Glutamine + 2-Oxoglutarate + NADPH + H+ (R00114, EC 1.4.1.13). Catalysed by glutamate synthase (NADPH) large chain: UZ73_08830; glutamate synthase (NADPH) small chain: gltD (UZ73_08835).
L-Glutamate <=> L-Glutamyl 5-phosphate. ATP + L-Glutamate <=> ADP + L-Glutamyl 5-phosphate (R00239, EC 2.7.2.11). Catalysed by glutamate 5-kinase: UZ73_13635.
L-Glutamate <=> N-Acetyl-L-glutamate. Acetyl-CoA + L-Glutamate <=> CoA + N-Acetyl-L-glutamate (R00259, EC 2.3.1.1). Catalysed by glutamate N-acetyltransferase / amino-acid N-acetyltransferase: argJ (UZ73_13660); amino-acid N-acetyltransferase: UZ73_04945.
N-Acetyl-L-glutamate <=> N-Acetyl-L-glutamate 5-phosphate. ATP + N-Acetyl-L-glutamate <=> ADP + N-Acetyl-L-glutamate 5-phosphate (R02649, EC 2.7.2.8). Catalysed by acetylglutamate kinase: UZ73_13085.
L-Glutamate + L-Aspartate 4-semialdehyde <=> 2-Oxoglutarate + L-2,4-Diaminobutanoate (R06977, EC 2.6.1.76). Catalysed by diaminobutyrate-2-oxoglutarate transaminase: UZ73_02855.
Uroporphyrinogen I <=> Coproporphyrinogen I. Uroporphyrinogen I <=> Coproporphyrinogen I + 4 CO2 (R04972, EC 4.1.1.37). Catalysed by uroporphyrinogen decarboxylase: UZ73_08855.
Heme <=> Heme O. Heme + H2O + trans,trans-Farnesyl diphosphate <=> Heme O + Diphosphate (R07411, EC 2.5.1.141). Catalysed by heme o synthase: UZ73_11700.
Heme O <=> Heme A. Heme O + H2O + 2 Acceptor <=> Heme A + 2 Reduced acceptor (R07412, EC 1.17.99.9). Catalysed by heme a synthase: UZ73_11705.
Heme <=> Biliverdin-IX-delta. Heme + 3 Reduced acceptor + 3 Oxygen <=> Biliverdin-IX-delta + CO + Fe2+ + 3 Acceptor + 3 H2O (R11816, EC 1.14.99.58). Catalysed by heme oxygenase (biliverdin-IX-beta and delta-forming): UZ73_13205.
3-Phospho-D-glycerate <=> 3-Phospho-D-glyceroyl phosphate. ATP + 3-Phospho-D-glycerate <=> ADP + 3-Phospho-D-glyceroyl phosphate (R01512, EC 2.7.2.3). Catalysed by phosphoglycerate kinase: UZ73_06955.
3-Phospho-D-glycerate <=> 3-Phosphonooxypyruvate. 3-Phospho-D-glycerate + NAD+ <=> 3-Phosphonooxypyruvate + NADH + H+ (R01513, EC 1.1.1.95). Catalysed by D-3-phosphoglycerate dehydrogenase / 2-oxoglutarate reductase: UZ73_07385.
L-Serine <=> Pyruvate. L-Serine <=> Pyruvate + Ammonia (R00220, EC 4.3.1.17, 4.3.1.19). Catalysed by threonine dehydratase: UZ73_10835, UZ73_13220; L-serine/L-threonine ammonia-lyase: UZ73_10895.
L-Serine <=> O-Phospho-L-serine. O-Phospho-L-serine + H2O <=> L-Serine + Orthophosphate (R00582, EC 3.1.3.3). Catalysed by phosphoserine phosphatase: UZ73_03550.
O-Phospho-L-serine <=> 3-Phosphonooxypyruvate. O-Phospho-L-serine + 2-Oxoglutarate <=> 3-Phosphonooxypyruvate + L-Glutamate (R04173, EC 2.6.1.52). Catalysed by phosphoserine aminotransferase: UZ73_02400, UZ73_04420.
L-Cystathionine <=> L-Homocysteine. L-Cystathionine + H2O <=> L-Homocysteine + Ammonia + Pyruvate (R01286, EC 4.4.1.13). Catalysed by cysteine-S-conjugate beta-lyase: UZ73_09955, UZ73_16460.
L-Homocysteine <=> L-Methionine. 5-Methyltetrahydrofolate + L-Homocysteine <=> Tetrahydrofolate + L-Methionine (R00946, EC 2.1.1.13). Catalysed by 5-methyltetrahydrofolate--homocysteine methyltransferase: UZ73_13375.
2-(2'-Methylthio)ethylmalic acid <=> 3-(2'-Methylthio)ethylmalic acid (R08620, EC 4.2.1.170). Catalysed by 3-isopropylmalate/(R)-2-methylmalate dehydratase large subunit: UZ73_01035, UZ73_09895.
2-Oxo-5-methylthiopentanoic acid <=> Homomethionine. 2-Oxo-5-methylthiopentanoic acid + L-Amino acid <=> Homomethionine + 2-Oxo acid (R08622, EC 2.6.1.-). Catalysed by branched-chain amino acid aminotransferase: UZ73_09020.
L-Homocysteine <=> L-Methionine. 5-Methyltetrahydropteroyltri-L-glutamate + L-Homocysteine <=> Tetrahydropteroyltri-L-glutamate + L-Methionine (R04405, EC 2.1.1.14). Catalysed by 5-methyltetrahydropteroyltriglutamate--homocysteine methyltransferase: UZ73_01280, UZ73_17155, UZ73_17165.
D-Glycerate <=> 2-Phospho-D-glycerate. D-Glycerate + ATP <=> 2-Phospho-D-glycerate + ADP (R08572, EC 2.7.1.165). Catalysed by glycerate 2-kinase: UZ73_07840.
2-Phospho-D-glycerate <=> Phosphoenolpyruvate. 2-Phospho-D-glycerate <=> Phosphoenolpyruvate + H2O (R00658, EC 4.2.1.11). Catalysed by enolase 1/2/3: eno (UZ73_03130).
2-Phospho-D-glycerate <=> 3-Phospho-D-glycerate (R01518, EC 5.4.2.11). Catalysed by 2,3-bisphosphoglycerate-dependent phosphoglycerate mutase: gpmA (UZ73_13050); 2,3-bisphosphoglycerate-dependent phosphoglycerate mutase: UZ73_06205.
Ammonia <=> L-Glutamine. L-Glutamine + H2O <=> L-Glutamate + Ammonia (R00256, EC 6.3.5.5). Catalysed by carbamoyl-phosphate synthase large subunit: carB; carbamoyl-phosphate synthase small subunit: UZ73_06230.
L-Proline <=> (S)-1-Pyrroline-5-carboxylate. L-Proline + NAD+ <=> (S)-1-Pyrroline-5-carboxylate + NADH + H+ (R01248, EC 1.5.1.2). Catalysed by pyrroline-5-carboxylate reductase: UZ73_18670.
L-Proline <=> (S)-1-Pyrroline-5-carboxylate. L-Proline + NADP+ <=> (S)-1-Pyrroline-5-carboxylate + NADPH + H+ (R01251, EC 1.5.1.2). Catalysed by pyrroline-5-carboxylate reductase: UZ73_18670.
L-Proline <=> (S)-1-Pyrroline-5-carboxylate. L-Proline + Quinone <=> (S)-1-Pyrroline-5-carboxylate + Hydroquinone (R01253, EC 1.5.5.2). Catalysed by RHH-type transcriptional regulator, proline utilization regulon repressor / proline dehydrogenase / delta 1-pyrroline-5-carboxylate dehydrogenase: putA (UZ73_16660).
ATP + Glycerol <=> ADP + sn-Glycerol 3-phosphate (R00847, EC 2.7.1.30). Catalysed by glycerol kinase: glpK (UZ73_15380).
Links D-Glyceraldehyde and D-Glycerate. D-Glyceraldehyde + NAD+ + H2O <=> D-Glycerate + NADH + H+ (R01752, EC 1.2.1.3). Catalysed by aldehyde dehydrogenase (NAD+): UZ73_06945.
CDP-diacylglycerol <=> Phosphatidylserine. CDP-diacylglycerol + L-Serine <=> CMP + Phosphatidylserine (R01800, EC 2.7.8.8). Catalysed by CDP-diacylglycerol---serine O-phosphatidyltransferase: UZ73_03685.
Phosphatidylserine <=> Phosphatidylethanolamine. Phosphatidylserine <=> Phosphatidylethanolamine + CO2 (R02055, EC 4.1.1.65). Catalysed by phosphatidylserine decarboxylase: UZ73_10905.
Phosphatidate <=> CDP-diacylglycerol. CTP + Phosphatidate <=> Diphosphate + CDP-diacylglycerol (R01799, EC 2.7.7.41). Catalysed by phosphatidate cytidylyltransferase: UZ73_00420.
Phosphatidate <=> 1-Acyl-sn-glycerol 3-phosphate. Phosphatidate + CoA <=> 1-Acyl-sn-glycerol 3-phosphate + Acyl-CoA (R02241, EC 2.3.1.51). Catalysed by 1-acyl-sn-glycerol-3-phosphate acyltransferase: UZ73_06530, UZ73_13705.
Phosphatidylcholine <=> 1,2-Diacyl-sn-glycerol. Phosphatidylcholine + H2O <=> 1,2-Diacyl-sn-glycerol + Choline phosphate (R01312, EC 3.1.4.3). Catalysed by phospholipase C: UZ73_04560, UZ73_14080.
1,2-Diacyl-sn-glycerol <=> Phosphatidate. ATP + 1,2-Diacyl-sn-glycerol <=> ADP + Phosphatidate (R02240, EC 2.7.1.107). Catalysed by diacylglycerol kinase (ATP): UZ73_14895.
Phosphatidylethanolamine <=> 1,2-Diacyl-sn-glycerol. Phosphatidylethanolamine + H2O <=> 1,2-Diacyl-sn-glycerol + Ethanolamine phosphate (R02052, EC 3.1.4.3). Catalysed by phospholipase C: UZ73_04560, UZ73_14080.
ADP <=> ATP. ATP + NDP <=> ADP + Nucleoside triphosphate (R00331, EC 2.7.4.6). Catalysed by nucleoside-diphosphate kinase: UZ73_01945.
L-Glutamate 5-semialdehyde <=> L-Glutamyl 5-phosphate. L-Glutamate 5-semialdehyde + Orthophosphate + NADP+ <=> L-Glutamyl 5-phosphate + NADPH + H+ (R03313, EC 1.2.1.41). Catalysed by glutamate-5-semialdehyde dehydrogenase: UZ73_03095.
N-Acetyl-L-glutamate 5-semialdehyde <=> N-Acetyl-L-glutamate 5-phosphate. N-Acetyl-L-glutamate 5-semialdehyde + Orthophosphate + NADP+ <=> N-Acetyl-L-glutamate 5-phosphate + NADPH + H+ (R03443, EC 1.2.1.38). Catalysed by N-acetyl-gamma-glutamyl-phosphate reductase: UZ73_13925.
S-Adenosylmethioninamine + Putrescine <=> Spermidine. S-Adenosylmethioninamine + Putrescine <=> 5'-Methylthioadenosine + Spermidine (R01920, EC 2.5.1.16). Catalysed by spermidine synthase: UZ73_02610.
sn-Glycerol 3-phosphate <=> Glycerone phosphate. sn-Glycerol 3-phosphate + NAD+ <=> Glycerone phosphate + NADH + H+ (R00842, EC 1.1.1.94). Catalysed by glycerol-3-phosphate dehydrogenase (NAD(P)+): UZ73_13030.
sn-Glycerol 3-phosphate <=> Glycerone phosphate. sn-Glycerol 3-phosphate + NADP+ <=> Glycerone phosphate + NADPH + H+ (R00844, EC 1.1.1.94). Catalysed by glycerol-3-phosphate dehydrogenase (NAD(P)+): UZ73_13030.
sn-Glycerol 3-phosphate <=> Glycerone phosphate. sn-Glycerol 3-phosphate + FAD <=> Glycerone phosphate + FADH2 (R00848, EC 1.1.5.3). Catalysed by glycerol-3-phosphate dehydrogenase: UZ73_15385.
sn-Glycerol 3-phosphate <=> 1-Acyl-sn-glycerol 3-phosphate. Acyl phosphate + sn-Glycerol 3-phosphate <=> 1-Acyl-sn-glycerol 3-phosphate + Orthophosphate (R12241, EC 2.3.1.275). Catalysed by acyl phosphate:glycerol-3-phosphate acyltransferase: UZ73_00830.
D-Ribulose 5-phosphate <=> D-Xylulose 5-phosphate (R01529, EC 5.1.3.1). Catalysed by ribulose-phosphate 3-epimerase: UZ73_09250.
2-Polyprenyl-6-methoxyphenol <=> 2-Polyprenyl-6-methoxy-1,4-benzoquinone. 2-Polyprenyl-6-methoxyphenol + Oxygen <=> 2-Polyprenyl-6-methoxy-1,4-benzoquinone + H2O (R08773, EC 1.14.13.-). Catalysed by 2-octaprenyl-6-methoxyphenol hydroxylase: UZ73_04775.
2-Polyprenyl-6-methoxy-1,4-benzoquinone <=> 2-Polyprenyl-3-methyl-6-methoxy-1,4-benzoquinone. 2-Polyprenyl-6-methoxy-1,4-benzoquinone + S-Adenosyl-L-methionine <=> 2-Polyprenyl-3-methyl-6-methoxy-1,4-benzoquinone + S-Adenosyl-L-homocysteine (R08774). Catalysed by demethylmenaquinone methyltransferase / 2-methoxy-6-polyprenyl-1,4-benzoquinol methylase: UZ73_13250.
2-Polyprenyl-3-methyl-6-methoxy-1,4-benzoquinone <=> 2-Polyprenyl-3-methyl-5-hydroxy-6-methoxy-1,4-benzoquinone. 2-Polyprenyl-3-methyl-6-methoxy-1,4-benzoquinone + Reduced acceptor + Oxygen <=> 2-Polyprenyl-3-methyl-5-hydroxy-6-methoxy-1,4-benzoquinone + Acceptor + H2O (R08775, EC 1.14.13.-). Catalysed by 3-demethoxyubiquinol 3-hydroxylase: UZ73_07855.
D-Fructose 1,6-bisphosphate <=> Glycerone phosphate + D-Glyceraldehyde 3-phosphate (R01068, EC 4.1.2.13). Catalysed by fructose-bisphosphate aldolase, class II: UZ73_06930.
D-Glyceraldehyde 3-phosphate <=> Glycerone phosphate (R01015, EC 5.3.1.1). Catalysed by triosephosphate isomerase (TIM): UZ73_03650.
D-Glyceraldehyde 3-phosphate <=> 3-Phospho-D-glyceroyl phosphate. D-Glyceraldehyde 3-phosphate + Orthophosphate + NAD+ <=> 3-Phospho-D-glyceroyl phosphate + NADH + H+ (R01061, EC 1.2.1.12). Catalysed by glyceraldehyde 3-phosphate dehydrogenase (phosphorylating): gapA (UZ73_06960).
D-Glyceraldehyde 3-phosphate + D-Fructose 6-phosphate <=> D-Erythrose 4-phosphate + D-Xylulose 5-phosphate. D-Fructose 6-phosphate + D-Glyceraldehyde 3-phosphate <=> D-Erythrose 4-phosphate + D-Xylulose 5-phosphate (R01067, EC 2.2.1.1). Catalysed by transketolase: UZ73_06965.
D-Glyceraldehyde 3-phosphate + Sedoheptulose 7-phosphate <=> D-Xylulose 5-phosphate + D-Ribose 5-phosphate. Sedoheptulose 7-phosphate + D-Glyceraldehyde 3-phosphate <=> D-Ribose 5-phosphate + D-Xylulose 5-phosphate (R01641, EC 2.2.1.1). Catalysed by transketolase: UZ73_06965.
D-Ribose 5-phosphate <=> 5-Phospho-alpha-D-ribose 1-diphosphate. ATP + D-Ribose 5-phosphate <=> AMP + 5-Phospho-alpha-D-ribose 1-diphosphate (R01049, EC 2.7.6.1). Catalysed by ribose-phosphate pyrophosphokinase: UZ73_07680.
D-Ribose 5-phosphate <=> D-Ribulose 5-phosphate (R01056, EC 5.3.1.6). Catalysed by ribose 5-phosphate isomerase A: UZ73_04970.
D-Glyceraldehyde 3-phosphate + Sedoheptulose 7-phosphate <=> D-Erythrose 4-phosphate + D-Fructose 6-phosphate. Sedoheptulose 7-phosphate + D-Glyceraldehyde 3-phosphate <=> D-Erythrose 4-phosphate + D-Fructose 6-phosphate (R08575, EC 2.2.1.2). Catalysed by transaldolase: UZ73_06235.
D-Fructose 6-phosphate <=> D-Fructose 1,6-bisphosphate. D-Fructose 1,6-bisphosphate + H2O <=> D-Fructose 6-phosphate + Orthophosphate (R00762, EC 3.1.3.11). Catalysed by fructose-1,6-bisphosphatase I: UZ73_02895.
L-2-Aminoadipate <=> 2-Oxoadipate. L-2-Aminoadipate + 2-Oxoglutarate <=> 2-Oxoadipate + L-Glutamate (R01939, EC 2.6.1.39). Catalysed by 2-aminoadipate transaminase: UZ73_11635.
2-Oxoadipate <=> Glutaryl-CoA. 2-Oxoadipate + CoA + NAD+ <=> Glutaryl-CoA + CO2 + NADH + H+ (R01933, EC 1.2.1.-). Catalysed by dihydrolipoyl dehydrogenase: UZ73_00495, UZ73_00545, UZ73_05370; 2-oxoglutarate dehydrogenase E2 component (dihydrolipoamide succinyltransferase): UZ73_05375.
Glutaryl-CoA <=> Crotonoyl-CoA. Glutaryl-CoA + Electron-transferring flavoprotein <=> Crotonoyl-CoA + Reduced electron-transferring flavoprotein + CO2 (R02488, EC 1.3.8.6). Catalysed by glutaryl-CoA dehydrogenase: UZ73_06895.
Indole <=> L-Tryptophan. L-Serine + Indole <=> L-Tryptophan + H2O (R00674, EC 4.2.1.20). Catalysed by tryptophan synthase alpha chain: UZ73_03400; tryptophan synthase beta chain: UZ73_03405.
meso-2,6-Diaminoheptanedioate <=> L-2-Amino-6-oxoheptanedioate. meso-2,6-Diaminoheptanedioate + NADP+ + H2O <=> L-2-Amino-6-oxoheptanedioate + Ammonia + NADPH + H+ (R02755, EC 1.4.1.16). Catalysed by diaminopimelate dehydrogenase: UZ73_15015.
L-Arginine <=> Agmatine. L-Arginine <=> Agmatine + CO2 (R00566, EC 4.1.1.19). Catalysed by arginine decarboxylase: UZ73_00685, UZ73_07910.
Prephenate <=> 3-(4-Hydroxyphenyl)pyruvate. Prephenate + NAD+ <=> 3-(4-Hydroxyphenyl)pyruvate + CO2 + NADH + H+ (R01728, EC 1.3.1.12). Catalysed by prephenate dehydrogenase: UZ73_02390.
Isocitrate <=> Oxalosuccinate. Isocitrate + NADP+ <=> Oxalosuccinate + NADPH + H+ (R01899, EC 1.1.1.42). Catalysed by isocitrate dehydrogenase: UZ73_03810.
Oxalosuccinate <=> 2-Oxoglutarate. Oxalosuccinate <=> 2-Oxoglutarate + CO2 (R00268, EC 1.1.1.42). Catalysed by isocitrate dehydrogenase: UZ73_03810.
(S)-Malate <=> Fumarate. (S)-Malate <=> Fumarate + H2O (R01082, EC 4.2.1.2). Catalysed by fumarate hydratase, class I: UZ73_06505; fumarate hydratase, class II: fumC (UZ73_18725).
D-Glucose 1-phosphate <=> alpha-D-Glucose 6-phosphate (R00959, EC 5.4.2.2). Catalysed by phosphomannomutase / phosphoglucomutase: UZ73_07745.
alpha-D-Glucose 6-phosphate <=> beta-D-Glucose 6-phosphate (R02739, EC 5.3.1.9). Catalysed by glucose-6-phosphate isomerase: UZ73_12415.
alpha-D-Glucose 6-phosphate <=> beta-D-Fructose 6-phosphate (R02740, EC 5.3.1.9). Catalysed by glucose-6-phosphate isomerase: UZ73_12415.
alpha-D-Glucose 6-phosphate <=> D-Fructose 6-phosphate (R13199, EC 5.3.1.9). Catalysed by glucose-6-phosphate isomerase: UZ73_12415.
D-Glucose 1-phosphate <=> D-Glucose 6-phosphate (R08639, EC 5.4.2.2). Catalysed by phosphomannomutase / phosphoglucomutase: UZ73_07745.
D-Glucose 6-phosphate <=> D-Fructose 6-phosphate (R00771, EC 5.3.1.9). Catalysed by glucose-6-phosphate isomerase: UZ73_12415.
1D-myo-Inositol 3-phosphate <=> myo-Inositol. 1D-myo-Inositol 3-phosphate + H2O <=> myo-Inositol + Orthophosphate (R01187, EC 3.1.3.25). Catalysed by myo-inositol-1(or 4)-monophosphatase: UZ73_05810, UZ73_06625.
L-Homoserine <=> O-Succinyl-L-homoserine. Succinyl-CoA + L-Homoserine <=> CoA + O-Succinyl-L-homoserine (R01777, EC 2.3.1.46). Catalysed by homoserine O-acetyltransferase/O-succinyltransferase: metX (UZ73_08770).
Succinate <=> Succinyl-CoA. ATP + Succinate + CoA <=> ADP + Orthophosphate + Succinyl-CoA (R00405, EC 6.2.1.5). Catalysed by succinyl-CoA synthetase alpha subunit: UZ73_01265; succinyl-CoA synthetase beta subunit: sucC (UZ73_01270).
Succinate <=> Fumarate. Quinone + Succinate <=> Hydroquinone + Fumarate (R02164, EC 1.3.5.1). Catalysed by succinate dehydrogenase flavoprotein subunit: UZ73_05420; succinate dehydrogenase iron-sulfur subunit: sdhB (UZ73_05415); succinate dehydrogenase cytochrome b subunit: UZ73_05430; succinate dehydrogenase membrane anchor subunit: UZ73_05425.
Succinate <=> Succinyl-CoA. Succinyl-CoA + Acetate <=> Acetyl-CoA + Succinate (R10343, EC 2.8.3.18). Catalysed by succinyl-CoA:acetate CoA-transferase: UZ73_15005.
L-Threonine <=> 2-Oxobutanoate. L-Threonine <=> 2-Oxobutanoate + Ammonia (R00996, EC 4.3.1.19). Catalysed by threonine dehydratase: UZ73_10835, UZ73_13220; L-serine/L-threonine ammonia-lyase: UZ73_10895.
Penicillin <=> 6-Aminopenicillanate. Penicillin + H2O <=> Carboxylate + 6-Aminopenicillanate (R02170, EC 3.5.1.11). Catalysed by penicillin G amidase: UZ73_00795, UZ73_14710.
Penicillin <=> Penicilloic acid. Penicillin + H2O <=> Penicilloic acid (R06363, EC 3.5.2.6). Catalysed by beta-lactamase class A: UZ73_02115.
Fe-coproporphyrin III <=> Coproporphyrin III. Fe-coproporphyrin III + 2 H+ <=> Coproporphyrin III + Fe2+ (R11329, EC 4.99.1.9). Catalysed by protoporphyrin/coproporphyrin ferrochelatase: UZ73_03970.
Aminofructose 6-phosphate <=> Iminoerythrose 4-phosphate. Aminofructose 6-phosphate + D-Ribose 5-phosphate <=> Iminoerythrose 4-phosphate + Sedoheptulose 7-phosphate (R06590, EC 2.2.1.1). Catalysed by transketolase: UZ73_06965.
AMP <=> ADP. ATP + AMP <=> 2 ADP (R00127, EC 2.7.4.3). Catalysed by adenylate kinase: UZ73_16575.
IMP <=> 1-(5'-Phosphoribosyl)-5-formamido-4-imidazolecarboxamide. IMP + H2O <=> 1-(5'-Phosphoribosyl)-5-formamido-4-imidazolecarboxamide (R01127, EC 3.5.4.10). Catalysed by phosphoribosylaminoimidazolecarboxamide formyltransferase / IMP cyclohydrolase: purH (UZ73_04790).
IMP <=> Xanthosine 5'-phosphate. IMP + NAD+ + H2O <=> Xanthosine 5'-phosphate + NADH + H+ (R01130, EC 1.1.1.205). Catalysed by IMP dehydrogenase: UZ73_17085.
Xanthosine 5'-phosphate <=> Xanthosine. Xanthosine 5'-phosphate + H2O <=> Xanthosine + Orthophosphate (R02719, EC 3.1.3.5). Catalysed by 5'-nucleotidase: UZ73_10435; 5'/3'-nucleotidase: UZ73_00825.
L-Asparagine <=> L-Aspartate. L-Asparagine + H2O <=> L-Aspartate + Ammonia (R00485, EC 3.5.1.1). Catalysed by L-asparaginase: UZ73_09615.
Sulfate <=> Adenylyl sulfate. ATP + Sulfate <=> Diphosphate + Adenylyl sulfate (R00529, EC 2.7.7.4). Catalysed by sulfate adenylyltransferase subunit 1: UZ73_14965; sulfate adenylyltransferase subunit 2: UZ73_14970; sulfate adenylyltransferase: UZ73_02605.
L-Asparagine <=> L-Aspartate. ATP + L-Aspartate + L-Glutamine + H2O <=> AMP + Diphosphate + L-Asparagine + L-Glutamate (R00578, EC 6.3.5.4). Catalysed by asparagine synthase (glutamine-hydrolysing): UZ73_07530.
N-Acetylornithine <=> L-Ornithine. N-Acetylornithine + H2O <=> Acetate + L-Ornithine (R00669, EC 3.5.1.16). Catalysed by acetylornithine deacetylase: UZ73_10840.
Ethanol <=> Acetaldehyde. Ethanol + NAD+ <=> Acetaldehyde + NADH + H+ (R00754, EC 1.1.1.1). Catalysed by S-(hydroxymethyl)glutathione dehydrogenase / alcohol dehydrogenase: UZ73_11670; alcohol dehydrogenase: UZ73_05560.
5-Phosphoribosylamine <=> 5-Phospho-alpha-D-ribose 1-diphosphate. 5-Phosphoribosylamine + Diphosphate + L-Glutamate <=> L-Glutamine + 5-Phospho-alpha-D-ribose 1-diphosphate + H2O (R01072, EC 2.4.2.14). Catalysed by amidophosphoribosyltransferase: UZ73_00475.
L-Leucine <=> 4-Methyl-2-oxopentanoate. L-Leucine + 2-Oxoglutarate <=> 4-Methyl-2-oxopentanoate + L-Glutamate (R01090, EC 2.6.1.42). Catalysed by branched-chain amino acid aminotransferase: UZ73_09020.
Butanoyl-CoA <=> Crotonoyl-CoA. Butanoyl-CoA + FAD <=> FADH2 + Crotonoyl-CoA (R01175, EC 1.3.8.7). Catalysed by acyl-CoA dehydrogenase: UZ73_17455.
Apo-[acyl-carrier protein] <=> Acyl-carrier protein. CoA + Apo-[acyl-carrier protein] <=> Adenosine 3',5'-bisphosphate + Acyl-carrier protein (R01625, EC 2.7.8.7). Catalysed by holo-[acyl-carrier protein] synthase: UZ73_02220.
(S)-3-Hydroxybutanoyl-CoA <=> Acetoacetyl-CoA. (S)-3-Hydroxybutanoyl-CoA + NAD+ <=> Acetoacetyl-CoA + NADH + H+ (R01975, EC 1.1.1.35). Catalysed by 3-hydroxyacyl-CoA dehydrogenase / enoyl-CoA hydratase / 3-hydroxybutyryl-CoA epimerase: UZ73_11105.
N-Acetylornithine <=> N-Acetyl-L-glutamate 5-semialdehyde. N-Acetylornithine + 2-Oxoglutarate <=> N-Acetyl-L-glutamate 5-semialdehyde + L-Glutamate (R02283, EC 2.6.1.11). Catalysed by acetylornithine/N-succinyldiaminopimelate aminotransferase: argD (UZ73_10195).
(S)-3-Hydroxybutanoyl-CoA <=> Crotonoyl-CoA. (S)-3-Hydroxybutanoyl-CoA <=> Crotonoyl-CoA + H2O (R03026, EC 4.2.1.150, 4.2.1.17). Catalysed by enoyl-CoA hydratase: UZ73_12825; short-chain-enoyl-CoA hydratase: UZ73_10510; 3-hydroxyacyl-CoA dehydrogenase / enoyl-CoA hydratase / 3-hydroxybutyryl-CoA epimerase: UZ73_11105.
(S)-2-Methylbutanoyl-CoA <=> 2-Methylbut-2-enoyl-CoA. (S)-2-Methylbutanoyl-CoA + Acceptor <=> 2-Methylbut-2-enoyl-CoA + Reduced acceptor (R03172, EC 1.3.8.7). Catalysed by acyl-CoA dehydrogenase: UZ73_17455.
5-Phosphoribosylamine <=> 5'-Phosphoribosylglycinamide. ATP + 5-Phosphoribosylamine + Glycine <=> ADP + Orthophosphate + 5'-Phosphoribosylglycinamide (R04144, EC 6.3.4.13). Catalysed by phosphoribosylamine---glycine ligase: UZ73_02930.
5'-Phosphoribosylglycinamide <=> 5'-Phosphoribosyl-N-formylglycinamide. 10-Formyltetrahydrofolate + 5'-Phosphoribosylglycinamide <=> Tetrahydrofolate + 5'-Phosphoribosyl-N-formylglycinamide (R04325, EC 2.1.2.2). Catalysed by phosphoribosylglycinamide formyltransferase 1: UZ73_16740.
5'-Phosphoribosyl-N-formylglycinamide <=> 2-(Formamido)-N1-(5'-phosphoribosyl)acetamidine. ATP + 5'-Phosphoribosyl-N-formylglycinamide + L-Glutamine + H2O <=> ADP + Orthophosphate + 2-(Formamido)-N1-(5'-phosphoribosyl)acetamidine + L-Glutamate (R04463, EC 6.3.5.3). Catalysed by phosphoribosylformylglycinamidine synthase: UZ73_17080.
2-(Formamido)-N1-(5'-phosphoribosyl)acetamidine <=> Aminoimidazole ribotide. ATP + 2-(Formamido)-N1-(5'-phosphoribosyl)acetamidine <=> ADP + Orthophosphate + Aminoimidazole ribotide (R04208, EC 6.3.3.1). Catalysed by phosphoribosylformylglycinamidine cyclo-ligase: UZ73_06450.
Aminoimidazole ribotide <=> 5-Carboxyamino-1-(5-phospho-D-ribosyl)imidazole. ATP + Aminoimidazole ribotide + HCO3- <=> ADP + Orthophosphate + 5-Carboxyamino-1-(5-phospho-D-ribosyl)imidazole (R07404, EC 6.3.4.18). Catalysed by 5-(carboxyamino)imidazole ribonucleotide synthase: UZ73_06915.
5-Carboxyamino-1-(5-phospho-D-ribosyl)imidazole <=> 1-(5-Phospho-D-ribosyl)-5-amino-4-imidazolecarboxylate (R07405, EC 5.4.99.18). Catalysed by 5-(carboxyamino)imidazole ribonucleotide mutase: UZ73_06920.
1-(5-Phospho-D-ribosyl)-5-amino-4-imidazolecarboxylate <=> 1-(5'-Phosphoribosyl)-5-amino-4-(N-succinocarboxamide)-imidazole. ATP + 1-(5-Phospho-D-ribosyl)-5-amino-4-imidazolecarboxylate + L-Aspartate <=> ADP + Orthophosphate + 1-(5'-Phosphoribosyl)-5-amino-4-(N-succinocarboxamide)-imidazole (R04591, EC 6.3.2.6). Catalysed by phosphoribosylaminoimidazole-succinocarboxamide synthase: UZ73_06925.
1-(5'-Phosphoribosyl)-5-amino-4-(N-succinocarboxamide)-imidazole <=> 1-(5'-Phosphoribosyl)-5-amino-4-imidazolecarboxamide. 1-(5'-Phosphoribosyl)-5-amino-4-(N-succinocarboxamide)-imidazole <=> Fumarate + 1-(5'-Phosphoribosyl)-5-amino-4-imidazolecarboxamide (R04559, EC 4.3.2.2). Catalysed by adenylosuccinate lyase: UZ73_02715.
1-(5'-Phosphoribosyl)-5-amino-4-imidazolecarboxamide <=> 1-(5'-Phosphoribosyl)-5-formamido-4-imidazolecarboxamide. 10-Formyltetrahydrofolate + 1-(5'-Phosphoribosyl)-5-amino-4-imidazolecarboxamide <=> Tetrahydrofolate + 1-(5'-Phosphoribosyl)-5-formamido-4-imidazolecarboxamide (R04560, EC 2.1.2.3). Catalysed by phosphoribosylaminoimidazolecarboxamide formyltransferase / IMP cyclohydrolase: purH.
5'-Phosphoribosylglycinamide <=> 5'-Phosphoribosyl-N-formylglycinamide. Formate + ATP + 5'-Phosphoribosylglycinamide <=> ADP + Orthophosphate + 5'-Phosphoribosyl-N-formylglycinamide (R06974, EC 6.3.1.21). Catalysed by phosphoribosylglycinamide formyltransferase 2: UZ73_18835.
(2S,3S)-3-Hydroxy-2-methylbutanoyl-CoA <=> 2-Methylacetoacetyl-CoA. (2S,3S)-3-Hydroxy-2-methylbutanoyl-CoA + NAD+ <=> 2-Methylacetoacetyl-CoA + NADH + H+ (R04203, EC 1.1.1.35). Catalysed by 3-hydroxyacyl-CoA dehydrogenase / enoyl-CoA hydratase / 3-hydroxybutyryl-CoA epimerase: UZ73_11105.
(2S,3S)-3-Hydroxy-2-methylbutanoyl-CoA <=> 2-Methylbut-2-enoyl-CoA. (2S,3S)-3-Hydroxy-2-methylbutanoyl-CoA <=> 2-Methylbut-2-enoyl-CoA + H2O (R04204, EC 4.2.1.17). Catalysed by enoyl-CoA hydratase: UZ73_12825; 3-hydroxyacyl-CoA dehydrogenase / enoyl-CoA hydratase / 3-hydroxybutyryl-CoA epimerase: UZ73_11105.
2-Octaprenyl-6-methoxy-1,4-benzoquinone <=> 2-Octaprenyl-3-methyl-6-methoxy-1,4-benzoquinone. 2-Octaprenyl-6-methoxy-1,4-benzoquinone + S-Adenosyl-L-methionine <=> 2-Octaprenyl-3-methyl-6-methoxy-1,4-benzoquinone + S-Adenosyl-L-homocysteine (R04990). Catalysed by demethylmenaquinone methyltransferase / 2-methoxy-6-polyprenyl-1,4-benzoquinol methylase: UZ73_13250.
2-Octaprenyl-3-methyl-5-hydroxy-6-methoxy-1,4-benzoquinone <=> Ubiquinone-8. 2-Octaprenyl-3-methyl-5-hydroxy-6-methoxy-1,4-benzoquinone + S-Adenosyl-L-methionine <=> Ubiquinone-8 + S-Adenosyl-L-homocysteine (R05614, EC 2.1.1.64). Catalysed by 2-polyprenyl-6-hydroxyphenyl methylase / 3-demethylubiquinone-9 3-methyltransferase: UZ73_02415.
Ethanol <=> Acetaldehyde. Ethanol + Ubiquinone <=> Acetaldehyde + Ubiquinol (R09479, EC 1.1.5.5). Catalysed by alcohol dehydrogenase (quinone), cytochrome c subunit: UZ73_18300.
UDP-glucose <=> D-Glucose 1-phosphate. UTP + D-Glucose 1-phosphate <=> Diphosphate + UDP-glucose (R00289, EC 2.7.7.9). Catalysed by UTP--glucose-1-phosphate uridylyltransferase: UZ73_09435.
UDP-glucose <=> alpha,alpha'-Trehalose 6-phosphate. UDP-glucose + alpha-D-Glucose 6-phosphate <=> UDP + alpha,alpha'-Trehalose 6-phosphate (R02737, EC 2.4.1.15). Catalysed by trehalose 6-phosphate synthase: UZ73_14360.
alpha,alpha'-Trehalose 6-phosphate <=> alpha,alpha-Trehalose. alpha,alpha'-Trehalose 6-phosphate + H2O <=> alpha,alpha-Trehalose + Orthophosphate (R02778, EC 3.1.3.12). Catalysed by trehalose 6-phosphate phosphatase: UZ73_14340.
Prephytoene diphosphate <=> all-trans-Phytoene + Diphosphate (R07270, EC 2.5.1.32). Catalysed by 15-cis-phytoene synthase: UZ73_05030.
Enzyme N6-(dihydrolipoyl)lysine + NAD+ <=> Enzyme N6-(lipoyl)lysine + NADH + H+ (R07618, EC 1.8.1.4). Catalysed by dihydrolipoyl dehydrogenase: UZ73_00495, UZ73_00545, UZ73_05370.

## Other genes on the map
UZ73_03340: phosphate acyltransferase [K03621; EC 2.3.1.274]
UZ73_09305: sterol-binding protein [K24843]

The pathway described above: Biosynthesis of secondary metabolites - Alcaligenes faecalis ZD02
KEGG pathway afa01110

## Modules complete in this genome
Valine/isoleucine biosynthesis, pyruvate => valine / 2-oxobutanoate => isoleucine (M00019)
Shikimate pathway, phosphoenolpyruvate + erythrose-4P => chorismate (M00022)
Tryptophan biosynthesis, chorismate => tryptophan (M00023)
Phenylalanine biosynthesis, chorismate => phenylpyruvate => phenylalanine (M00024)
Histidine biosynthesis, PRPP => histidine (M00026)
Glyoxylate cycle (M00012)
Ubiquinone biosynthesis, prokaryotes, chorismate (+ polyprenyl-PP) => ubiquinol (M00117)
Threonine biosynthesis, aspartate => homoserine => threonine (M00018)
Heme biosynthesis, plants and bacteria, glutamate => heme (M00121)
Leucine biosynthesis, 2-oxoisovalerate => 2-oxoisocaproate (M00432)
Siroheme biosynthesis, glutamyl-tRNA => siroheme (M00846)
dTDP-L-Rha biosynthesis, Glc-1P => dTDP-L-Rha (M00793)
Ubiquinone biosynthesis, O2-independent, prokaryotes, chorismate (+ polyprenyl-PP) => ubiquinol (M00989)
